C5-Branched dibasic acid metabolism in Acinetobacter baumannii (strain ATCC 17978 / NCDC KC 755)
Subsystem of Path2Models BMID000000141478, a genome-scale metabolic model of Acinetobacter baumannii (strain ATCC 17978 / NCDC KC 755). It holds 5 reactions and 9 genes.
The model assigns no subsystems; reactions are grouped by the KEGG pathway of their KEGG reaction, so a group may be only a fragment of its pathway. Arrows are two-way because the pipeline did not curate directions.

1. R03898 (MNXR15483_i), EC 4.2.1.35
   H2O + citraconate(2-) <=> D-erythro-3-methylmalate(2-)  (intracellular)
   Genes: A1S_0417 or A1S_0418

2. (2R,3S)-3-methylmalate:NAD+ oxidoreductase (MNXR14719_i), EC 1.1.1.85, 1.1.1.n5
   NADH(2-) + CO(2) + 2-oxobutanoate <=> D-erythro-3-methylmalate(2-) + NAD(+)  (intracellular)
   Genes: A1S_0420

3. (R)-2-Methylmalate hydro-lyase (MNXR7636_i), EC 4.2.1.35
   H2O + citraconate(2-) <=> D-citramalate(2-)  (intracellular)
   Genes: A1S_0417 or A1S_0418

4. pyruvate:pyruvate acetaldehydetransferase (decarboxylating) (MNXR392_i), EC 2.2.1.6, 4.1.3.18
   H(+) + 2 pyruvate <=> CO(2) + 2-acetyllactate  (intracellular)
   Genes: A1S_0543 or A1S_0544 or MetaCyc_GI0Q_530_MONOMER or MetaCyc_GI0Q_531_MONOMER

5. Itaconate:CoA ligase (ADP-forming) (MNXR3139_i), EC 6.2.1.5
   CoA + itaconate(2-) + ATP <=> itaconyl-CoA(5-) + ADP + phosphate  (intracellular)
   Genes: A1S_2718 or A1S_2719

Genes: A1S_0417, A1S_0418, A1S_0420, A1S_0543, A1S_0544, MetaCyc_GI0Q_530_MONOMER, MetaCyc_GI0Q_531_MONOMER, A1S_2718, A1S_2719